A KEGG organism pathway
Organism: Cronobacter malonaticus CMCC45402 (Prokaryotes > Bacteria > Enterobacteria > Cronobacter)
Projected from a reference pathway through KEGG orthologs, so not all of it need apply to this organism.

Reaction sequence 1
1. Acetyl-[acyl-carrier protein] + Malonyl-[acyl-carrier protein] => Acetoacetyl-[acp]. Acetyl-[acyl-carrier protein] + Malonyl-[acyl-carrier protein] <=> Acetoacetyl-[acp] + CO2 + Acyl-carrier protein (R04355, EC 2.3.1.179, 2.3.1.41). Catalysed by 3-oxoacyl-[acyl-carrier-protein] synthase I: P262_01758; 3-oxoacyl-[acyl-carrier-protein] synthase II: P262_03457.
2. Acetoacetyl-[acp] => (3R)-3-Hydroxybutanoyl-[acyl-carrier protein]. (3R)-3-Hydroxybutanoyl-[acyl-carrier protein] + NADP+ <=> Acetoacetyl-[acp] + NADPH + H+ (R04533, EC 1.1.1.100). Catalysed by 3-oxoacyl-[acyl-carrier protein] reductase: P262_02198, P262_02200, P262_03459.
3. (3R)-3-Hydroxybutanoyl-[acyl-carrier protein] => But-2-enoyl-[acyl-carrier protein]. (3R)-3-Hydroxybutanoyl-[acyl-carrier protein] <=> But-2-enoyl-[acyl-carrier protein] + H2O (R04428, EC 4.2.1.59). Catalysed by 3-hydroxyacyl-[acyl-carrier protein] dehydratase / trans-2-decenoyl-[acyl-carrier protein] isomerase: P262_03632; 3-hydroxyacyl-[acyl-carrier-protein] dehydratase: P262_04656.
4. But-2-enoyl-[acyl-carrier protein] => Butyryl-[acp]. Butyryl-[acp] + NAD+ <=> But-2-enoyl-[acyl-carrier protein] + NADH + H+ (R04429, EC 1.3.1.9). Catalysed by enoyl-[acyl-carrier protein] reductase I: P262_02602. Alternatively: Butyryl-[acp] + NADP+ <=> But-2-enoyl-[acyl-carrier protein] + NADPH + H+ (R04430, EC 1.3.1.10). Catalysed by enoyl-[acyl-carrier protein] reductase I: P262_02602.
5. Butyryl-[acp] + Malonyl-[acyl-carrier protein] => 3-Oxohexanoyl-[acp]. Butyryl-[acp] + Malonyl-[acyl-carrier protein] <=> 3-Oxohexanoyl-[acp] + CO2 + Acyl-carrier protein (R04952, EC 2.3.1.179, 2.3.1.41). Catalysed by 3-oxoacyl-[acyl-carrier-protein] synthase I: P262_01758; 3-oxoacyl-[acyl-carrier-protein] synthase II: P262_03457.
6. 3-Oxohexanoyl-[acp] => (3R)-3-Hydroxyhexanoyl-[acyl-carrier protein]. (3R)-3-Hydroxyhexanoyl-[acyl-carrier protein] + NADP+ <=> 3-Oxohexanoyl-[acp] + NADPH + H+ (R04953, EC 1.1.1.100). Catalysed by 3-oxoacyl-[acyl-carrier protein] reductase: P262_02198, P262_02200, P262_03459.
7. (3R)-3-Hydroxyhexanoyl-[acyl-carrier protein] => trans-Hex-2-enoyl-[acp]. (3R)-3-Hydroxyhexanoyl-[acyl-carrier protein] <=> trans-Hex-2-enoyl-[acp] + H2O (R04954, EC 4.2.1.59). Catalysed by 3-hydroxyacyl-[acyl-carrier protein] dehydratase / trans-2-decenoyl-[acyl-carrier protein] isomerase: P262_03632; 3-hydroxyacyl-[acyl-carrier-protein] dehydratase: P262_04656.
8. trans-Hex-2-enoyl-[acp] => Hexanoyl-[acp]. Hexanoyl-[acp] + NAD+ <=> trans-Hex-2-enoyl-[acp] + NADH + H+ (R04955, EC 1.3.1.9). Catalysed by enoyl-[acyl-carrier protein] reductase I: P262_02602. Alternatively: Hexanoyl-[acp] + NADP+ <=> trans-Hex-2-enoyl-[acp] + NADPH + H+ (R04956, EC 1.3.1.10). Catalysed by enoyl-[acyl-carrier protein] reductase I: P262_02602.
9. Hexanoyl-[acp] + Malonyl-[acyl-carrier protein] => 3-Oxooctanoyl-[acp]. Hexanoyl-[acp] + Malonyl-[acyl-carrier protein] <=> 3-Oxooctanoyl-[acp] + CO2 + Acyl-carrier protein (R04957, EC 2.3.1.179, 2.3.1.41). Catalysed by 3-oxoacyl-[acyl-carrier-protein] synthase I: P262_01758; 3-oxoacyl-[acyl-carrier-protein] synthase II: P262_03457.
10. 3-Oxooctanoyl-[acp] => (3R)-3-Hydroxyoctanoyl-[acyl-carrier protein]. (3R)-3-Hydroxyoctanoyl-[acyl-carrier protein] + NADP+ <=> 3-Oxooctanoyl-[acp] + NADPH + H+ (R04536, EC 1.1.1.100). Catalysed by 3-oxoacyl-[acyl-carrier protein] reductase: P262_02198, P262_02200, P262_03459.
11. (3R)-3-Hydroxyoctanoyl-[acyl-carrier protein] => trans-Oct-2-enoyl-[acp]. (3R)-3-Hydroxyoctanoyl-[acyl-carrier protein] <=> trans-Oct-2-enoyl-[acp] + H2O (R04537, EC 4.2.1.59). Catalysed by 3-hydroxyacyl-[acyl-carrier protein] dehydratase / trans-2-decenoyl-[acyl-carrier protein] isomerase: P262_03632; 3-hydroxyacyl-[acyl-carrier-protein] dehydratase: P262_04656.
12. trans-Oct-2-enoyl-[acp] => Octanoyl-[acp]. Octanoyl-[acp] + NAD+ <=> trans-Oct-2-enoyl-[acp] + NADH + H+ (R04958, EC 1.3.1.9). Catalysed by enoyl-[acyl-carrier protein] reductase I: P262_02602. Alternatively: Octanoyl-[acp] + NADP+ <=> trans-Oct-2-enoyl-[acp] + NADPH + H+ (R04959, EC 1.3.1.10). Catalysed by enoyl-[acyl-carrier protein] reductase I: P262_02602.
13. Octanoyl-[acp] + Malonyl-[acyl-carrier protein] => 3-Oxodecanoyl-[acp]. Octanoyl-[acp] + Malonyl-[acyl-carrier protein] <=> 3-Oxodecanoyl-[acp] + CO2 + Acyl-carrier protein (R04960, EC 2.3.1.179, 2.3.1.41). Catalysed by 3-oxoacyl-[acyl-carrier-protein] synthase I: P262_01758; 3-oxoacyl-[acyl-carrier-protein] synthase II: P262_03457.
14. 3-Oxodecanoyl-[acp] => (3R)-3-Hydroxydecanoyl-[acyl-carrier protein]. (3R)-3-Hydroxydecanoyl-[acyl-carrier protein] + NADP+ <=> 3-Oxodecanoyl-[acp] + NADPH (R04534, EC 1.1.1.100). Catalysed by 3-oxoacyl-[acyl-carrier protein] reductase: P262_02198, P262_02200, P262_03459.
15. (3R)-3-Hydroxydecanoyl-[acyl-carrier protein] => trans-Dec-2-enoyl-[acp]. (3R)-3-Hydroxydecanoyl-[acyl-carrier protein] <=> trans-Dec-2-enoyl-[acp] + H2O (R04535, EC 4.2.1.59). Catalysed by 3-hydroxyacyl-[acyl-carrier protein] dehydratase / trans-2-decenoyl-[acyl-carrier protein] isomerase: P262_03632; 3-hydroxyacyl-[acyl-carrier-protein] dehydratase: P262_04656.
16. trans-Dec-2-enoyl-[acp] => Decanoyl-[acp]. Decanoyl-[acp] + NAD+ <=> trans-Dec-2-enoyl-[acp] + NADH + H+ (R04961, EC 1.3.1.9). Catalysed by enoyl-[acyl-carrier protein] reductase I: P262_02602. Alternatively: Decanoyl-[acp] + NADP+ <=> trans-Dec-2-enoyl-[acp] + NADPH + H+ (R04962, EC 1.3.1.10). Catalysed by enoyl-[acyl-carrier protein] reductase I: P262_02602.
17. Decanoyl-[acp] + Malonyl-[acyl-carrier protein] => 3-Oxododecanoyl-[acp]. Decanoyl-[acp] + Malonyl-[acyl-carrier protein] <=> 3-Oxododecanoyl-[acp] + CO2 + Acyl-carrier protein (R04963, EC 2.3.1.179, 2.3.1.41). Catalysed by 3-oxoacyl-[acyl-carrier-protein] synthase I: P262_01758; 3-oxoacyl-[acyl-carrier-protein] synthase II: P262_03457.
18. 3-Oxododecanoyl-[acp] => (3R)-3-Hydroxydodecanoyl-[acyl-carrier protein]. (3R)-3-Hydroxydodecanoyl-[acyl-carrier protein] + NADP+ <=> 3-Oxododecanoyl-[acp] + NADPH + H+ (R04964, EC 1.1.1.100). Catalysed by 3-oxoacyl-[acyl-carrier protein] reductase: P262_02198, P262_02200, P262_03459.
19. (3R)-3-Hydroxydodecanoyl-[acyl-carrier protein] => trans-Dodec-2-enoyl-[acp]. (3R)-3-Hydroxydodecanoyl-[acyl-carrier protein] <=> trans-Dodec-2-enoyl-[acp] + H2O (R04965, EC 4.2.1.59). Catalysed by 3-hydroxyacyl-[acyl-carrier protein] dehydratase / trans-2-decenoyl-[acyl-carrier protein] isomerase: P262_03632; 3-hydroxyacyl-[acyl-carrier-protein] dehydratase: P262_04656.
20. trans-Dodec-2-enoyl-[acp] => Dodecanoyl-[acyl-carrier protein]. Dodecanoyl-[acyl-carrier protein] + NAD+ <=> trans-Dodec-2-enoyl-[acp] + NADH + H+ (R04724, EC 1.3.1.9). Catalysed by enoyl-[acyl-carrier protein] reductase I: P262_02602. Alternatively: Dodecanoyl-[acyl-carrier protein] + NADP+ <=> trans-Dodec-2-enoyl-[acp] + NADPH + H+ (R04725, EC 1.3.1.10). Catalysed by enoyl-[acyl-carrier protein] reductase I: P262_02602.
21. Dodecanoyl-[acyl-carrier protein] + Malonyl-[acyl-carrier protein] => 3-Oxotetradecanoyl-[acp]. Dodecanoyl-[acyl-carrier protein] + Malonyl-[acyl-carrier protein] <=> 3-Oxotetradecanoyl-[acp] + CO2 + Acyl-carrier protein (R04726, EC 2.3.1.179, 2.3.1.41). Catalysed by 3-oxoacyl-[acyl-carrier-protein] synthase I: P262_01758; 3-oxoacyl-[acyl-carrier-protein] synthase II: P262_03457.
22. 3-Oxotetradecanoyl-[acp] => (3R)-3-Hydroxytetradecanoyl-[acyl-carrier protein]. (3R)-3-Hydroxytetradecanoyl-[acyl-carrier protein] + NADP+ <=> 3-Oxotetradecanoyl-[acp] + NADPH + H+ (R04566, EC 1.1.1.100). Catalysed by 3-oxoacyl-[acyl-carrier protein] reductase: P262_02198, P262_02200, P262_03459.
23. (3R)-3-Hydroxytetradecanoyl-[acyl-carrier protein] => trans-Tetradec-2-enoyl-[acp]. (3R)-3-Hydroxytetradecanoyl-[acyl-carrier protein] <=> trans-Tetradec-2-enoyl-[acp] + H2O (R04568, EC 4.2.1.59). Catalysed by 3-hydroxyacyl-[acyl-carrier protein] dehydratase / trans-2-decenoyl-[acyl-carrier protein] isomerase: P262_03632; 3-hydroxyacyl-[acyl-carrier-protein] dehydratase: P262_04656.
24. trans-Tetradec-2-enoyl-[acp] => Tetradecanoyl-[acp]. Tetradecanoyl-[acp] + NAD+ <=> trans-Tetradec-2-enoyl-[acp] + NADH + H+ (R04966, EC 1.3.1.9). Catalysed by enoyl-[acyl-carrier protein] reductase I: P262_02602. Alternatively: Tetradecanoyl-[acp] + NADP+ <=> trans-Tetradec-2-enoyl-[acp] + NADPH + H+ (R04967, EC 1.3.1.10). Catalysed by enoyl-[acyl-carrier protein] reductase I: P262_02602.
25. Tetradecanoyl-[acp] + Malonyl-[acyl-carrier protein] => 3-Oxohexadecanoyl-[acp]. Tetradecanoyl-[acp] + Malonyl-[acyl-carrier protein] <=> 3-Oxohexadecanoyl-[acp] + CO2 + Acyl-carrier protein (R04968, EC 2.3.1.179, 2.3.1.41). Catalysed by 3-oxoacyl-[acyl-carrier-protein] synthase I: P262_01758; 3-oxoacyl-[acyl-carrier-protein] synthase II: P262_03457.
26. 3-Oxohexadecanoyl-[acp] => (3R)-3-Hydroxypalmitoyl-[acyl-carrier protein]. (3R)-3-Hydroxypalmitoyl-[acyl-carrier protein] + NADP+ <=> 3-Oxohexadecanoyl-[acp] + NADPH + H+ (R04543, EC 1.1.1.100). Catalysed by 3-oxoacyl-[acyl-carrier protein] reductase: P262_02198, P262_02200, P262_03459.
27. (3R)-3-Hydroxypalmitoyl-[acyl-carrier protein] => trans-Hexadec-2-enoyl-[acp]. (3R)-3-Hydroxypalmitoyl-[acyl-carrier protein] <=> trans-Hexadec-2-enoyl-[acp] + H2O (R04544, EC 4.2.1.59). Catalysed by 3-hydroxyacyl-[acyl-carrier protein] dehydratase / trans-2-decenoyl-[acyl-carrier protein] isomerase: P262_03632; 3-hydroxyacyl-[acyl-carrier-protein] dehydratase: P262_04656.
28. trans-Hexadec-2-enoyl-[acp] => Hexadecanoyl-[acp]. Hexadecanoyl-[acp] + NAD+ <=> trans-Hexadec-2-enoyl-[acp] + NADH + H+ (R04969, EC 1.3.1.9). Catalysed by enoyl-[acyl-carrier protein] reductase I: P262_02602. Alternatively: Hexadecanoyl-[acp] + NADP+ <=> trans-Hexadec-2-enoyl-[acp] + NADPH + H+ (R04970, EC 1.3.1.10). Catalysed by enoyl-[acyl-carrier protein] reductase I: P262_02602.

Reaction sequence 2 (genes listed for only part of it)
1. Palmitoyl-CoA => trans-Hexadec-2-enoyl-CoA. Palmitoyl-CoA + FAD <=> trans-Hexadec-2-enoyl-CoA + FADH2 (R01279, EC 1.3.99.-). Catalysed by acyl-CoA dehydrogenase: P262_04606.
2. trans-Hexadec-2-enoyl-CoA <=> (S)-3-Hydroxyhexadecanoyl-CoA. (S)-3-Hydroxyhexadecanoyl-CoA <=> trans-Hexadec-2-enoyl-CoA + H2O (R04738, EC 4.2.1.17). Catalysed by 3-hydroxyacyl-CoA dehydrogenase / enoyl-CoA hydratase / 3-hydroxybutyryl-CoA epimerase: P262_01738; 3-hydroxyacyl-CoA dehydrogenase / enoyl-CoA hydratase / 3-hydroxybutyryl-CoA epimerase / enoyl-CoA isomerase: P262_05426.
3. (S)-3-Hydroxyhexadecanoyl-CoA <=> 3-Oxopalmitoyl-CoA. (S)-3-Hydroxyhexadecanoyl-CoA + NAD+ <=> 3-Oxopalmitoyl-CoA + NADH + H+ (R04737, EC 1.1.1.35). Catalysed by 3-hydroxyacyl-CoA dehydrogenase / enoyl-CoA hydratase / 3-hydroxybutyryl-CoA epimerase: P262_01738; 3-hydroxyacyl-CoA dehydrogenase / enoyl-CoA hydratase / 3-hydroxybutyryl-CoA epimerase / enoyl-CoA isomerase: P262_05426.
4. 3-Oxopalmitoyl-CoA <=> Tetradecanoyl-CoA + Acetyl-CoA. Tetradecanoyl-CoA + Acetyl-CoA <=> CoA + 3-Oxopalmitoyl-CoA (R03991, EC 2.3.1.16). Catalysed by acetyl-CoA acyltransferase: P262_01735, P262_05428.
5. Tetradecanoyl-CoA => trans-Tetradec-2-enoyl-CoA. Tetradecanoyl-CoA + FAD <=> trans-Tetradec-2-enoyl-CoA + FADH2 (R03990, EC 1.3.99.-). Catalysed by acyl-CoA dehydrogenase: P262_04606.
6. trans-Tetradec-2-enoyl-CoA <=> (S)-3-Hydroxytetradecanoyl-CoA. (S)-3-Hydroxytetradecanoyl-CoA <=> trans-Tetradec-2-enoyl-CoA + H2O (R04740, EC 4.2.1.17). Catalysed by 3-hydroxyacyl-CoA dehydrogenase / enoyl-CoA hydratase / 3-hydroxybutyryl-CoA epimerase: P262_01738; 3-hydroxyacyl-CoA dehydrogenase / enoyl-CoA hydratase / 3-hydroxybutyryl-CoA epimerase / enoyl-CoA isomerase: P262_05426.
7. (S)-3-Hydroxytetradecanoyl-CoA <=> 3-Oxotetradecanoyl-CoA. (S)-3-Hydroxytetradecanoyl-CoA + NAD+ <=> 3-Oxotetradecanoyl-CoA + NADH (R04739, EC 1.1.1.35). Catalysed by 3-hydroxyacyl-CoA dehydrogenase / enoyl-CoA hydratase / 3-hydroxybutyryl-CoA epimerase: P262_01738; 3-hydroxyacyl-CoA dehydrogenase / enoyl-CoA hydratase / 3-hydroxybutyryl-CoA epimerase / enoyl-CoA isomerase: P262_05426.
8. 3-Oxotetradecanoyl-CoA <=> Lauroyl-CoA + Acetyl-CoA. Lauroyl-CoA + Acetyl-CoA <=> CoA + 3-Oxotetradecanoyl-CoA (R03858, EC 2.3.1.16). Catalysed by acetyl-CoA acyltransferase: P262_01735, P262_05428.
9. Lauroyl-CoA => 2-trans-Dodecenoyl-CoA. Lauroyl-CoA + FAD <=> 2-trans-Dodecenoyl-CoA + FADH2 (R03857, EC 1.3.99.-). Catalysed by acyl-CoA dehydrogenase: P262_04606.
10. 2-trans-Dodecenoyl-CoA <=> (S)-3-Hydroxydodecanoyl-CoA. (S)-3-Hydroxydodecanoyl-CoA <=> 2-trans-Dodecenoyl-CoA + H2O (R04170, EC 4.2.1.17). Catalysed by 3-hydroxyacyl-CoA dehydrogenase / enoyl-CoA hydratase / 3-hydroxybutyryl-CoA epimerase: P262_01738; 3-hydroxyacyl-CoA dehydrogenase / enoyl-CoA hydratase / 3-hydroxybutyryl-CoA epimerase / enoyl-CoA isomerase: P262_05426.
11. (S)-3-Hydroxydodecanoyl-CoA <=> 3-Oxododecanoyl-CoA. (S)-3-Hydroxydodecanoyl-CoA + NAD+ <=> 3-Oxododecanoyl-CoA + NADH + H+ (R04741, EC 1.1.1.35). Catalysed by 3-hydroxyacyl-CoA dehydrogenase / enoyl-CoA hydratase / 3-hydroxybutyryl-CoA epimerase: P262_01738; 3-hydroxyacyl-CoA dehydrogenase / enoyl-CoA hydratase / 3-hydroxybutyryl-CoA epimerase / enoyl-CoA isomerase: P262_05426.
12. 3-Oxododecanoyl-CoA <=> Decanoyl-CoA + Acetyl-CoA. Decanoyl-CoA + Acetyl-CoA <=> CoA + 3-Oxododecanoyl-CoA (R04742, EC 2.3.1.16). Catalysed by acetyl-CoA acyltransferase: P262_01735, P262_05428.
13. Decanoyl-CoA => trans-Dec-2-enoyl-CoA. Decanoyl-CoA + FAD <=> trans-Dec-2-enoyl-CoA + FADH2 (R04754, EC 1.3.99.-). Catalysed by acyl-CoA dehydrogenase: P262_04606.
14. trans-Dec-2-enoyl-CoA <=> (S)-Hydroxydecanoyl-CoA. (S)-Hydroxydecanoyl-CoA <=> trans-Dec-2-enoyl-CoA + H2O (R04744, EC 4.2.1.17). Catalysed by 3-hydroxyacyl-CoA dehydrogenase / enoyl-CoA hydratase / 3-hydroxybutyryl-CoA epimerase: P262_01738; 3-hydroxyacyl-CoA dehydrogenase / enoyl-CoA hydratase / 3-hydroxybutyryl-CoA epimerase / enoyl-CoA isomerase: P262_05426.
15. (S)-Hydroxydecanoyl-CoA <=> 3-Oxodecanoyl-CoA. Reaction R04743. No gene is listed for this step.
16. 3-Oxodecanoyl-CoA <=> Octanoyl-CoA + Acetyl-CoA. Octanoyl-CoA + Acetyl-CoA <=> CoA + 3-Oxodecanoyl-CoA (R03778, EC 2.3.1.16). Catalysed by acetyl-CoA acyltransferase: P262_01735, P262_05428.
17. Octanoyl-CoA => trans-Oct-2-enoyl-CoA. Octanoyl-CoA + FAD <=> trans-Oct-2-enoyl-CoA + FADH2 (R03777, EC 1.3.99.-). Catalysed by acyl-CoA dehydrogenase: P262_04606.
18. trans-Oct-2-enoyl-CoA <=> (S)-3-Hydroxyoctanoyl-CoA. (S)-3-Hydroxyoctanoyl-CoA <=> trans-Oct-2-enoyl-CoA + H2O (R04746, EC 4.2.1.17). Catalysed by 3-hydroxyacyl-CoA dehydrogenase / enoyl-CoA hydratase / 3-hydroxybutyryl-CoA epimerase: P262_01738; 3-hydroxyacyl-CoA dehydrogenase / enoyl-CoA hydratase / 3-hydroxybutyryl-CoA epimerase / enoyl-CoA isomerase: P262_05426.
19. (S)-3-Hydroxyoctanoyl-CoA <=> 3-Oxooctanoyl-CoA. (S)-3-Hydroxyoctanoyl-CoA + NAD+ <=> 3-Oxooctanoyl-CoA + NADH + H+ (R04745, EC 1.1.1.35). Catalysed by 3-hydroxyacyl-CoA dehydrogenase / enoyl-CoA hydratase / 3-hydroxybutyryl-CoA epimerase: P262_01738; 3-hydroxyacyl-CoA dehydrogenase / enoyl-CoA hydratase / 3-hydroxybutyryl-CoA epimerase / enoyl-CoA isomerase: P262_05426.
20. 3-Oxooctanoyl-CoA <=> Hexanoyl-CoA + Acetyl-CoA. Hexanoyl-CoA + Acetyl-CoA <=> CoA + 3-Oxooctanoyl-CoA (R04747, EC 2.3.1.16). Catalysed by acetyl-CoA acyltransferase: P262_01735, P262_05428.
21. Hexanoyl-CoA => trans-Hex-2-enoyl-CoA. Hexanoyl-CoA + FAD <=> trans-Hex-2-enoyl-CoA + FADH2 (R04751, EC 1.3.99.-). Catalysed by acyl-CoA dehydrogenase: P262_04606.
22. trans-Hex-2-enoyl-CoA <=> (S)-Hydroxyhexanoyl-CoA. (S)-Hydroxyhexanoyl-CoA <=> trans-Hex-2-enoyl-CoA + H2O (R04749, EC 4.2.1.17). Catalysed by 3-hydroxyacyl-CoA dehydrogenase / enoyl-CoA hydratase / 3-hydroxybutyryl-CoA epimerase: P262_01738; 3-hydroxyacyl-CoA dehydrogenase / enoyl-CoA hydratase / 3-hydroxybutyryl-CoA epimerase / enoyl-CoA isomerase: P262_05426.
23. (S)-Hydroxyhexanoyl-CoA <=> 3-Oxohexanoyl-CoA. (S)-Hydroxyhexanoyl-CoA + NAD+ <=> 3-Oxohexanoyl-CoA + NADH + H+ (R04748, EC 1.1.1.35). Catalysed by 3-hydroxyacyl-CoA dehydrogenase / enoyl-CoA hydratase / 3-hydroxybutyryl-CoA epimerase: P262_01738; 3-hydroxyacyl-CoA dehydrogenase / enoyl-CoA hydratase / 3-hydroxybutyryl-CoA epimerase / enoyl-CoA isomerase: P262_05426.
24. 3-Oxohexanoyl-CoA <=> Butanoyl-CoA + Acetyl-CoA. Acetyl-CoA + Butanoyl-CoA <=> CoA + 3-Oxohexanoyl-CoA (R01177, EC 2.3.1.16, 2.3.1.9). Catalysed by acetyl-CoA C-acetyltransferase: P262_01067; acetyl-CoA acyltransferase: P262_01735, P262_05428.
25. Butanoyl-CoA <=> Crotonoyl-CoA. Butanoyl-CoA + FAD <=> FADH2 + Crotonoyl-CoA (R01175, EC 1.3.99.-). Catalysed by acyl-CoA dehydrogenase: P262_04606.
26. Crotonoyl-CoA <=> (S)-3-Hydroxybutanoyl-CoA. (S)-3-Hydroxybutanoyl-CoA <=> Crotonoyl-CoA + H2O (R03026, EC 4.2.1.17). Catalysed by 3-hydroxyacyl-CoA dehydrogenase / enoyl-CoA hydratase / 3-hydroxybutyryl-CoA epimerase: P262_01738; 3-hydroxyacyl-CoA dehydrogenase / enoyl-CoA hydratase / 3-hydroxybutyryl-CoA epimerase / enoyl-CoA isomerase: P262_05426.
27. (S)-3-Hydroxybutanoyl-CoA <=> Acetoacetyl-CoA. (S)-3-Hydroxybutanoyl-CoA + NAD+ <=> Acetoacetyl-CoA + NADH + H+ (R01975, EC 1.1.1.35). Catalysed by 3-hydroxyacyl-CoA dehydrogenase / enoyl-CoA hydratase / 3-hydroxybutyryl-CoA epimerase: P262_01738; 3-hydroxyacyl-CoA dehydrogenase / enoyl-CoA hydratase / 3-hydroxybutyryl-CoA epimerase / enoyl-CoA isomerase: P262_05426.
28. Acetoacetyl-CoA <=> Acetyl-CoA. 2 Acetyl-CoA <=> CoA + Acetoacetyl-CoA (R00238, EC 2.3.1.16, 2.3.1.9). Catalysed by acetyl-CoA C-acetyltransferase: P262_01067; acetyl-CoA acyltransferase: P262_01735, P262_05428.

Reaction sequence 3 (genes listed for only part of it)
1. Acetyl-CoA => Malonyl-CoA. ATP + Acetyl-CoA + HCO3- <=> ADP + Orthophosphate + Malonyl-CoA (R00742, EC 6.4.1.2). Catalysed by acetyl-CoA carboxylase, biotin carboxylase subunit: P262_05348; acetyl-CoA carboxylase carboxyl transferase subunit alpha: P262_04646; acetyl-CoA carboxylase carboxyl transferase subunit beta: P262_01774; acetyl-CoA carboxylase biotin carboxyl carrier protein: P262_05347.
2. Malonyl-CoA => Malonyl-[acyl-carrier protein]. Malonyl-CoA + Acyl-carrier protein <=> CoA + Malonyl-[acyl-carrier protein] (R01626, EC 2.3.1.39). Catalysed by [acyl-carrier-protein] S-malonyltransferase: P262_03460.
3. From the substrate of step 1: Acetyl-CoA => Acetyl-[acyl-carrier protein]. Reaction R01624. No gene is listed for this step.
4. Acetyl-[acyl-carrier protein] + Malonyl-[acyl-carrier protein] => Acetoacetyl-[acp]. Reaction R04355 (P262_01758, P262_03457), as in step 1 of reaction sequence 1.
  Alternative to steps 3-4: Acetyl-CoA + Malonyl-[acyl-carrier protein] => Acetoacetyl-[acp]. Acetyl-CoA + Malonyl-[acyl-carrier protein] <=> Acetoacetyl-[acp] + CoA + CO2 (R10707, EC 2.3.1.180). Catalysed by 3-oxoacyl-[acyl-carrier-protein] synthase III: P262_02389, P262_03461.

Further reactions
  Hexadecanoic acid => Palmitoyl-CoA. ATP + Hexadecanoic acid + CoA <=> AMP + Palmitoyl-CoA + Diphosphate (R01280, EC 6.2.1.3). Catalysed by long-chain-fatty-acid---CoA ligase: P262_02203, P262_02403.
  Hexadecanoyl-[acp] => 3-Oxostearoyl-[acp]. Hexadecanoyl-[acp] + Malonyl-[acyl-carrier protein] <=> 3-Oxostearoyl-[acp] + Acyl-carrier protein + CO2 (R07762, EC 2.3.1.179, 2.3.1.41). Catalysed by 3-oxoacyl-[acyl-carrier-protein] synthase I: P262_01758; 3-oxoacyl-[acyl-carrier-protein] synthase II: P262_03457.
  3-Oxostearoyl-[acp] => (3R)-3-Hydroxyoctadecanoyl-[acyl-carrier protein]. 3-Oxostearoyl-[acp] + NADPH + H+ <=> (3R)-3-Hydroxyoctadecanoyl-[acyl-carrier protein] + NADP+ (R07763, EC 1.1.1.100). Catalysed by 3-oxoacyl-[acyl-carrier protein] reductase: P262_02198, P262_02200, P262_03459.
  (3R)-3-Hydroxyoctadecanoyl-[acyl-carrier protein] => (2E)-Octadecenoyl-[acp]. (3R)-3-Hydroxyoctadecanoyl-[acyl-carrier protein] <=> (2E)-Octadecenoyl-[acp] + H2O (R07764, EC 2.3.1.-, 4.2.1.-). Catalysed by 3-hydroxyacyl-[acyl-carrier-protein] dehydratase: P262_04656.
  (2E)-Octadecenoyl-[acp] => Octadecanoyl-[acyl-carrier protein]. (2E)-Octadecenoyl-[acp] + NADH + H+ <=> Octadecanoyl-[acyl-carrier protein] + NAD+ (R07765, EC 1.3.1.9). Catalysed by enoyl-[acyl-carrier protein] reductase I: P262_02602.

This pathway is Fatty acid metabolism - Cronobacter malonaticus CMCC45402.
KEGG pathway csi01212
Class: Pathway map

Modules complete in this genome
  beta-Oxidation, acyl-CoA synthesis (M00086)
  Fatty acid biosynthesis, initiation (M00082)
  Fatty acid biosynthesis, elongation (M00083)
  beta-Oxidation (M00087)
